Transport, periplasmatic in Escherichia coli B str REL606 (part 4 of 6)
Subsystem of AGORA2 Escherichia coli B str REL606, a genome-scale metabolic model of Escherichia coli B str REL606, version 2.01. It holds 1161 reactions.

- ATP [cytosol] + Glycyl-L-asparagine [periplasm] + H2O [cytosol] => ADP [cytosol] + Glycyl-L-asparagine [cytosol] + H+ [cytosol] + phosphate [cytosol]. Glycyl-L-asparagine transport via ABC system, periplasmatic, no gene assigned.
- Glycyl-L-aspartate [extracellular space] <=> Glycyl-L-aspartate [periplasm]. Glycyl-L-aspartate diffusion extracellular to periplasm, no gene assigned.
- ATP [cytosol] + Glycyl-L-aspartate [periplasm] + H2O [cytosol] => ADP [cytosol] + Glycyl-L-aspartate [cytosol] + H+ [cytosol] + phosphate [cytosol]. Glycyl-L-aspartate transport via ABC system, periplasmatic, no gene assigned.
- glycine betaine [extracellular space] <=> glycine betaine [periplasm]. glycine betaine diffusion extracellular to periplasm, no gene assigned.
- ATP [cytosol] + glycine betaine [periplasm] + H2O [cytosol] => ADP [cytosol] + glycine betaine [cytosol] + H+ [cytosol] + phosphate [cytosol]. Glycine betaine transport via ABC system, periplasmatic, no gene assigned.
- glycine betaine [periplasm] + H+ [periplasm] <=> glycine betaine [cytosol] + H+ [cytosol]. Glycine betaine transport via proton symport, reversible, periplasmatic, no gene assigned.
- Glycerol 3-phosphate [extracellular space] <=> Glycerol 3-phosphate [periplasm]. Glycerol 3-phosphate diffusion extracellular to periplasm, no gene assigned.
- ATP [cytosol] + Glycerol 3-phosphate [periplasm] + H2O [cytosol] => ADP [cytosol] + Glycerol 3-phosphate [cytosol] + H+ [cytosol] + phosphate [cytosol]. sn-Glycerol 3-phosphate transport via ABC system, periplasmatic (EC 3.6.3.20), no gene assigned.
- Glycerol 3-phosphate [periplasm] + H+ [periplasm] => Glycerol 3-phosphate [cytosol] + H+ [cytosol]. glycerol-3-phosphate transport in via proton symport irreversible, periplasmatic, no gene assigned.
- glycolate [extracellular space] <=> glycolate [periplasm]. glycolate diffusion extracellular to periplasm, no gene assigned.
- glycolate [periplasm] + H+ [periplasm] <=> glycolate [cytosol] + H+ [cytosol]. glycolate transport via proton symport, reversible, periplasmatic, no gene assigned.
- Gly-Cys [extracellular space] <=> Gly-Cys [periplasm]. Gly-Cys diffusion extracellular to periplasm, no gene assigned.
- ATP [cytosol] + Gly-Cys [periplasm] + H2O [cytosol] => ADP [cytosol] + Gly-Cys [cytosol] + H+ [cytosol] + phosphate [cytosol]. Gly-Cys ABC transporter, periplasmatic, no gene assigned.
- Glycerol [extracellular space] <=> Glycerol [periplasm]. Glycerol diffusion extracellular to periplasm, no gene assigned.
- Glycerol [cytosol] <=> Glycerol [periplasm]. Glycerol Transport via Channel, periplasmatic, no gene assigned.
- Glycyl-L-glutamine [extracellular space] <=> Glycyl-L-glutamine [periplasm]. Glycyl-L-glutamine diffusion extracellular to periplasm, no gene assigned.
- ATP [cytosol] + Glycyl-L-glutamine [periplasm] + H2O [cytosol] => ADP [cytosol] + Glycyl-L-glutamine [cytosol] + H+ [cytosol] + phosphate [cytosol]. Glycyl-L-glutamine transport via ABC system, periplasmatic, no gene assigned.
- Glycyl-L-glutamate [extracellular space] <=> Glycyl-L-glutamate [periplasm]. Glycyl-L-glutamate diffusion extracellular to periplasm, no gene assigned.
- ATP [cytosol] + Glycyl-L-glutamate [periplasm] + H2O [cytosol] => ADP [cytosol] + Glycyl-L-glutamate [cytosol] + H+ [cytosol] + phosphate [cytosol]. Glycyl-L-glutamate transport via ABC system, periplasmatic, no gene assigned.
- Glycylleucine [extracellular space] <=> Glycylleucine [periplasm]. Glycylleucine diffusion extracellular to periplasm, no gene assigned.
- Glycylleucine [periplasm] + H+ [periplasm] => Glycylleucine [cytosol] + H+ [cytosol]. Transport of Glycylleucine by the Apical Pept1 Amino Acid Transporters, periplasmatic, no gene assigned.
- Glycyl-L-methionine [extracellular space] <=> Glycyl-L-methionine [periplasm]. Glycyl-L-methionine diffusion extracellular to periplasm, no gene assigned.
- ATP [cytosol] + Glycyl-L-methionine [periplasm] + H2O [cytosol] => ADP [cytosol] + Glycyl-L-methionine [cytosol] + H+ [cytosol] + phosphate [cytosol]. Glycyl-L-methionine transport via ABC system, periplasmatic, no gene assigned.
- Glycylphenylalanine [extracellular space] <=> Glycylphenylalanine [periplasm]. Glycylphenylalanine diffusion extracellular to periplasm, no gene assigned.
- ATP [cytosol] + Glycylphenylalanine [periplasm] + H2O [cytosol] => ADP [cytosol] + Glycylphenylalanine [cytosol] + H+ [cytosol] + phosphate [cytosol]. Glycyl-L-phenylalanine transport via ABC system, periplasmatic, no gene assigned.
- Glycylproline [extracellular space] <=> Glycylproline [periplasm]. Glycylproline diffusion extracellular to periplasm, no gene assigned.
- ATP [cytosol] + Glycylproline [periplasm] + H2O [cytosol] => ADP [cytosol] + Glycylproline [cytosol] + H+ [cytosol] + phosphate [cytosol]. Glycyl-L-proline transport via ABC system, periplasmatic, no gene assigned.
- Glycyl-L-tyrosine [extracellular space] <=> Glycyl-L-tyrosine [periplasm]. Glycyl-L-tyrosine diffusion extracellular to periplasm, no gene assigned.
- ATP [cytosol] + Glycyl-L-tyrosine [periplasm] + H2O [cytosol] => ADP [cytosol] + Glycyl-L-tyrosine [cytosol] + H+ [cytosol] + phosphate [cytosol]. Glycyl-L-tyrosine transport via ABC system, periplasmatic, no gene assigned.
- Glycine [extracellular space] <=> Glycine [periplasm]. Glycine diffusion extracellular to periplasm, no gene assigned.
- Glycine [periplasm] + H+ [periplasm] <=> Glycine [cytosol] + H+ [cytosol]. Glycine Reversible Transport via Proton Symport, periplasmatic, no gene assigned.
- Gemfibrozil 1-O-Beta-Glucuronide [extracellular space] <=> Gemfibrozil 1-O-Beta-Glucuronide [periplasm]. Gemfibrozil 1-O-Beta-Glucuronide diffusion extracellular to periplasm, no gene assigned.
- Gemfibrozil 1-O-Beta-Glucuronide [periplasm] + H+ [periplasm] => Gemfibrozil 1-O-Beta-Glucuronide [cytosol] + H+ [cytosol]. Glucuronate transport in via proton symport Gemfibrozil 1-O-Beta-Glucuronide, periplasmatic, no gene assigned.
- M3 Glucuronide [extracellular space] <=> M3 Glucuronide [periplasm]. M3 Glucuronide diffusion extracellular to periplasm, no gene assigned.
- M3 Glucuronide [periplasm] + H+ [periplasm] => M3 Glucuronide [cytosol] + H+ [cytosol]. Glucuronate transport in via proton symport M3 Glucuronide, periplasmatic, no gene assigned.
- Gemfibrozil M3 (Benzoic Acid Metabolite) [cytosol] => Gemfibrozil M3 (Benzoic Acid Metabolite) [periplasm]. beta-glucuronidase reaction product export Gemfibrozil M3 (Benzoic Acid Metabolite), periplasmatic, no gene assigned.
- Gemfibrozil M3 (Benzoic Acid Metabolite) [extracellular space] <=> Gemfibrozil M3 (Benzoic Acid Metabolite) [periplasm]. Gemfibrozil M3 (Benzoic Acid Metabolite) diffusion extracellular to periplasm, no gene assigned.
- M2 Glucuronide [extracellular space] <=> M2 Glucuronide [periplasm]. M2 Glucuronide diffusion extracellular to periplasm, no gene assigned.
- M2 Glucuronide [periplasm] + H+ [periplasm] => M2 Glucuronide [cytosol] + H+ [cytosol]. Glucuronate transport in via proton symport M2 Glucuronide, periplasmatic, no gene assigned.
- Gemfibrozil M2 (Benzyl Alcohol Metabolite) [cytosol] => Gemfibrozil M2 (Benzyl Alcohol Metabolite) [periplasm]. beta-glucuronidase reaction product export Gemfibrozil M2 (Benzyl Alcohol Metabolite), periplasmatic, no gene assigned.
- Gemfibrozil M2 (Benzyl Alcohol Metabolite) [extracellular space] <=> Gemfibrozil M2 (Benzyl Alcohol Metabolite) [periplasm]. Gemfibrozil M2 (Benzyl Alcohol Metabolite) diffusion extracellular to periplasm, no gene assigned.
- M1 Glucuronide [extracellular space] <=> M1 Glucuronide [periplasm]. M1 Glucuronide diffusion extracellular to periplasm, no gene assigned.
- M1 Glucuronide [periplasm] + H+ [periplasm] => M1 Glucuronide [cytosol] + H+ [cytosol]. Glucuronate transport in via proton symport M1 Glucuronide, periplasmatic, no gene assigned.
- Gemfibrozil M1 (4-Ring Hydroxylated Metabolite) [cytosol] => Gemfibrozil M1 (4-Ring Hydroxylated Metabolite) [periplasm]. beta-glucuronidase reaction product export Gemfibrozil M1 (4-Ring Hydroxylated Metabolite), periplasmatic, no gene assigned.
- Gemfibrozil M1 (4-Ring Hydroxylated Metabolite) [extracellular space] <=> Gemfibrozil M1 (4-Ring Hydroxylated Metabolite) [periplasm]. Gemfibrozil M1 (4-Ring Hydroxylated Metabolite) diffusion extracellular to periplasm, no gene assigned.
- Gemfibrozil [cytosol] => Gemfibrozil [periplasm]. beta-glucuronidase reaction product export Gemfibrozil, periplasmatic, no gene assigned.
- Gemfibrozil [extracellular space] <=> Gemfibrozil [periplasm]. Gemfibrozil diffusion extracellular to periplasm, no gene assigned.
- Guanosine [extracellular space] <=> Guanosine [periplasm]. Guanosine diffusion extracellular to periplasm, no gene assigned.
- Guanosine [periplasm] + H+ [periplasm] <=> Guanosine [cytosol] + H+ [cytosol]. Guanosine Transport in via Proton Symport Reversible, periplasmatic, no gene assigned.
- glucuronide-thiomethyl-acetaminophen conjugate [extracellular space] <=> glucuronide-thiomethyl-acetaminophen conjugate [periplasm]. glucuronide-thiomethyl-acetaminophen conjugate diffusion extracellular to periplasm, no gene assigned.
- glucuronide-thiomethyl-acetaminophen conjugate [periplasm] + H+ [periplasm] => glucuronide-thiomethyl-acetaminophen conjugate [cytosol] + H+ [cytosol]. Glucuronate transport in via proton symport glucuronide-thiomethyl-acetaminophen conjugate, periplasmatic, no gene assigned.
- H2O [extracellular space] <=> H2O [periplasm]. Water diffusion extracellular to periplasm, no gene assigned.
- H2O [periplasm] <=> H2O [cytosol]. H2O Transport via Diffusion, periplasmatic, no gene assigned.
- Hydrogen [cytosol] <=> Hydrogen [periplasm]. hydrogen transport, periplasmatic, no gene assigned.
- Hydrogen [extracellular space] <=> Hydrogen [periplasm]. Hydrogen diffusion extracellular to periplasm, no gene assigned.
- Hexadecanoate (n-C16:0) [extracellular space] <=> Hexadecanoate (n-C16:0) [periplasm]. Hexadecanoate (n-C16:0) diffusion extracellular to periplasm, no gene assigned.
- H+ [periplasm] + Hexadecanoate (n-C16:0) [periplasm] => H+ [cytosol] + Hexadecanoate (n-C16:0) [cytosol]. Hexadecanoate transport via proton symport, periplasmatic, no gene assigned.
- hexanesulfonate [extracellular space] <=> hexanesulfonate [periplasm]. hexanesulfonate diffusion extracellular to periplasm, no gene assigned.
- ATP [cytosol] + H2O [cytosol] + hexanesulfonate [periplasm] => ADP [cytosol] + H+ [cytosol] + hexanesulfonate [cytosol] + phosphate [cytosol]. hexanesulfonate transport via ABC system, periplasmatic, no gene assigned.
- ATP [cytosol] + H2O [cytosol] + Hg2+ [cytosol] => ADP [cytosol] + H+ [cytosol] + Hg2+ [periplasm] + phosphate [cytosol]. Mercury (Hg+2) ABC transporter, periplasmatic, no gene assigned.
- Hg2+ [extracellular space] <=> Hg2+ [periplasm]. Hg2+ diffusion extracellular to periplasm, no gene assigned.
- L-histidine [extracellular space] <=> L-histidine [periplasm]. L-histidine diffusion extracellular to periplasm, no gene assigned.
- L-histidine [cytosol] <=> L-histidine [periplasm]. Transport of L-Histidine by Y+ Transporter, periplasmatic, no gene assigned.
- ATP [cytosol] + H2O [cytosol] + L-histidine [periplasm] => ADP [cytosol] + H+ [cytosol] + L-histidine [cytosol] + phosphate [cytosol]. L-histidine transport via ABC system, periplasmatic (EC 3.6.3.21), no gene assigned.
- H+ [periplasm] + L-histidine [periplasm] => H+ [cytosol] + L-histidine [cytosol]. L histidine transport in via proton symport, periplasmatic, no gene assigned.
- Hesperetin 3,7-Diglucuronide [extracellular space] <=> Hesperetin 3,7-Diglucuronide [periplasm]. Hesperetin 3,7-Diglucuronide diffusion extracellular to periplasm, no gene assigned.
- H+ [periplasm] + Hesperetin 3,7-Diglucuronide [periplasm] => H+ [cytosol] + Hesperetin 3,7-Diglucuronide [cytosol]. Glucuronate transport in via proton symport Hesperetin 3 7-Diglucuronide, periplasmatic, no gene assigned.
- Hesperetin 3-O-Glucuronide 7-Sulfate [extracellular space] <=> Hesperetin 3-O-Glucuronide 7-Sulfate [periplasm]. Hesperetin 3-O-Glucuronide 7-Sulfate diffusion extracellular to periplasm, no gene assigned.
- H+ [periplasm] + Hesperetin 3-O-Glucuronide 7-Sulfate [periplasm] => H+ [cytosol] + Hesperetin 3-O-Glucuronide 7-Sulfate [cytosol]. Glucuronate transport in via proton symport Hesperetin 3-O-Glucuronide 7-Sulfate, periplasmatic, no gene assigned.
- Hesperetin 3-O-Glucuronide (Aglycone Of Hesperidin) [extracellular space] <=> Hesperetin 3-O-Glucuronide (Aglycone Of Hesperidin) [periplasm]. Hesperetin 3-O-Glucuronide (Aglycone Of Hesperidin) diffusion extracellular to periplasm, no gene assigned.
- H+ [periplasm] + Hesperetin 3-O-Glucuronide (Aglycone Of Hesperidin) [periplasm] => H+ [cytosol] + Hesperetin 3-O-Glucuronide (Aglycone Of Hesperidin) [cytosol]. Glucuronate transport in via proton symport Hesperetin 3-O-Glucuronide (Aglycone Of Hesperidin), periplasmatic, no gene assigned.
- Hesperetin 3-O-Glucuronide (Aglycone Of Hesperidin) [cytosol] => Hesperetin 3-O-Glucuronide (Aglycone Of Hesperidin) [periplasm]. beta-glucuronidase reaction product export Hesperetin 3-O-Glucuronide (Aglycone Of Hesperidin), periplasmatic, no gene assigned.
- Hesperetin 3-O-Sulfate [cytosol] => Hesperetin 3-O-Sulfate [periplasm]. beta-glucuronidase reaction product export Hesperetin 3-O-Sulfate, periplasmatic, no gene assigned.
- Hesperetin 3-O-Sulfate [extracellular space] <=> Hesperetin 3-O-Sulfate [periplasm]. Hesperetin 3-O-Sulfate diffusion extracellular to periplasm, no gene assigned.
- Hesperetin 7-O-Glucuronide 3-Sulfate [extracellular space] <=> Hesperetin 7-O-Glucuronide 3-Sulfate [periplasm]. Hesperetin 7-O-Glucuronide 3-Sulfate diffusion extracellular to periplasm, no gene assigned.
- H+ [periplasm] + Hesperetin 7-O-Glucuronide 3-Sulfate [periplasm] => H+ [cytosol] + Hesperetin 7-O-Glucuronide 3-Sulfate [cytosol]. Glucuronate transport in via proton symport Hesperetin 7-O-Glucuronide 3-Sulfate, periplasmatic, no gene assigned.
- Hesperetin 7-O-Glucuronide (Aglycone Of Hesperidin) [extracellular space] <=> Hesperetin 7-O-Glucuronide (Aglycone Of Hesperidin) [periplasm]. Hesperetin 7-O-Glucuronide (Aglycone Of Hesperidin) diffusion extracellular to periplasm, no gene assigned.
- H+ [periplasm] + Hesperetin 7-O-Glucuronide (Aglycone Of Hesperidin) [periplasm] => H+ [cytosol] + Hesperetin 7-O-Glucuronide (Aglycone Of Hesperidin) [cytosol]. Glucuronate transport in via proton symport Hesperetin 7-O-Glucuronide (Aglycone Of Hesperidin), periplasmatic, no gene assigned.
- Hesperetin 7-O-Glucuronide (Aglycone Of Hesperidin) [cytosol] => Hesperetin 7-O-Glucuronide (Aglycone Of Hesperidin) [periplasm]. beta-glucuronidase reaction product export Hesperetin 7-O-Glucuronide (Aglycone Of Hesperidin), periplasmatic, no gene assigned.
- Hesperetin 7-O-Sulfate [cytosol] => Hesperetin 7-O-Sulfate [periplasm]. beta-glucuronidase reaction product export Hesperetin 7-O-Sulfate, periplasmatic, no gene assigned.
- Hesperetin 7-O-Sulfate [extracellular space] <=> Hesperetin 7-O-Sulfate [periplasm]. Hesperetin 7-O-Sulfate diffusion extracellular to periplasm, no gene assigned.
- Hesperetin [cytosol] => Hesperetin [periplasm]. beta-glucuronidase reaction product export Hesperetin, periplasmatic, no gene assigned.
- Hesperetin [extracellular space] <=> Hesperetin [periplasm]. Hesperetin diffusion extracellular to periplasm, no gene assigned.
- Hypoxanthine [extracellular space] <=> Hypoxanthine [periplasm]. Hypoxanthine diffusion extracellular to periplasm, no gene assigned.
- Hypoxanthine [periplasm] => Hypoxanthine [cytosol]. Hypoxanthine transport irreversible, periplasmatic, no gene assigned.
- H+ [extracellular space] <=> H+ [periplasm]. proton diffusion extracellular to periplasm, no gene assigned.
- ibuprofen acyl glucuronide [extracellular space] <=> ibuprofen acyl glucuronide [periplasm]. ibuprofen acyl glucuronide diffusion extracellular to periplasm, no gene assigned.
- H+ [periplasm] + ibuprofen acyl glucuronide [periplasm] => H+ [cytosol] + ibuprofen acyl glucuronide [cytosol]. Glucuronate transport in via proton symport ibuprofen acyl glucuronide, periplasmatic, no gene assigned.
- ibuprofen-S [cytosol] => ibuprofen-S [periplasm]. beta-glucuronidase reaction product export ibuprofen-S, periplasmatic, no gene assigned.
- ibuprofen-S [extracellular space] <=> ibuprofen-S [periplasm]. ibuprofen-S diffusion extracellular to periplasm, no gene assigned.
- L-Idonate [extracellular space] <=> L-Idonate [periplasm]. L-Idonate diffusion extracellular to periplasm, no gene assigned.
- H+ [periplasm] + L-Idonate [periplasm] <=> H+ [cytosol] + L-Idonate [cytosol]. L-idonate transport via proton symport, reversible, periplasmatic (EC 3.6.3), no gene assigned.
- L-isoleucine [extracellular space] <=> L-isoleucine [periplasm]. L-isoleucine diffusion extracellular to periplasm, no gene assigned.
- ATP [cytosol] + H2O [cytosol] + L-isoleucine [periplasm] => ADP [cytosol] + H+ [cytosol] + L-isoleucine [cytosol] + phosphate [cytosol]. L-isoleucine transport via ABC system, periplasmatic, no gene assigned.
- H+ [periplasm] + L-isoleucine [periplasm] <=> H+ [cytosol] + L-isoleucine [cytosol]. L-isoleucine reversible transport via proton symport, periplasmatic, no gene assigned.
- Indomethacin Glucuronide [extracellular space] <=> Indomethacin Glucuronide [periplasm]. Indomethacin Glucuronide diffusion extracellular to periplasm, no gene assigned.
- H+ [periplasm] + Indomethacin Glucuronide [periplasm] => H+ [cytosol] + Indomethacin Glucuronide [cytosol]. Glucuronate transport in via proton symport Indomethacin Glucuronide, periplasmatic, no gene assigned.
- Indomethacin [cytosol] => Indomethacin [periplasm]. beta-glucuronidase reaction product export Indomethacin, periplasmatic, no gene assigned.
- Indomethacin [extracellular space] <=> Indomethacin [periplasm]. Indomethacin diffusion extracellular to periplasm, no gene assigned.
- indole-3-acetate [extracellular space] <=> indole-3-acetate [periplasm]. indole-3-acetate diffusion extracellular to periplasm, no gene assigned.
- H+ [periplasm] + indole-3-acetate [periplasm] <=> H+ [cytosol] + indole-3-acetate [cytosol]. Indole-3-acetate transport in via proton symport reversible, periplasmatic, no gene assigned.
- Indole [extracellular space] <=> Indole [periplasm]. Indole diffusion extracellular to periplasm, no gene assigned.
- H+ [periplasm] + Indole [periplasm] <=> H+ [cytosol] + Indole [cytosol]. Indole transport via proton symport, reversible, periplasmatic, no gene assigned.
- Inosine [extracellular space] <=> Inosine [periplasm]. Inosine diffusion extracellular to periplasm, no gene assigned.
- H+ [periplasm] + Inosine [periplasm] <=> H+ [cytosol] + Inosine [cytosol]. Inosine Transport in via Proton Symport, Reversible, periplasmatic, no gene assigned.
- Indanyl Glucuronide M1 [extracellular space] <=> Indanyl Glucuronide M1 [periplasm]. Indanyl Glucuronide M1 diffusion extracellular to periplasm, no gene assigned.
- H+ [periplasm] + Indanyl Glucuronide M1 [periplasm] => H+ [cytosol] + Indanyl Glucuronide M1 [cytosol]. Glucuronate transport in via proton symport Indanyl Glucuronide M1, periplasmatic, no gene assigned.
- Indinavir [cytosol] => Indinavir [periplasm]. beta-glucuronidase reaction product export Indinavir, periplasmatic, no gene assigned.
- Indinavir [extracellular space] <=> Indinavir [periplasm]. Indinavir diffusion extracellular to periplasm, no gene assigned.
- Isethionic acid [extracellular space] <=> Isethionic acid [periplasm]. Isethionic acid diffusion extracellular to periplasm, no gene assigned.
- ATP [cytosol] + H2O [cytosol] + Isethionic acid [periplasm] => ADP [cytosol] + H+ [cytosol] + Isethionic acid [cytosol] + phosphate [cytosol]. isethionate transport via ABC system, periplasmatic, no gene assigned.
- Isoniazid [extracellular space] <=> Isoniazid [periplasm]. Isoniazid diffusion extracellular to periplasm, no gene assigned.
- Isoniazid [periplasm] <=> Isoniazid [cytosol]. Isoniazid permease, periplasmatic, no gene assigned.
- Isosorbide 5-Mononitrate 2-Beta-D-Glucuronide [extracellular space] <=> Isosorbide 5-Mononitrate 2-Beta-D-Glucuronide [periplasm]. Isosorbide 5-Mononitrate 2-Beta-D-Glucuronide diffusion extracellular to periplasm, no gene assigned.
- H+ [periplasm] + Isosorbide 5-Mononitrate 2-Beta-D-Glucuronide [periplasm] => H+ [cytosol] + Isosorbide 5-Mononitrate 2-Beta-D-Glucuronide [cytosol]. Glucuronate transport in via proton symport Isosorbide 5-Mononitrate 2-Beta-D-Glucuronide, periplasmatic, no gene assigned.
- Isosorbide 5-Mononitrate [cytosol] => Isosorbide 5-Mononitrate [periplasm]. beta-glucuronidase reaction product export Isosorbide 5-Mononitrate, periplasmatic, no gene assigned.
- Isosorbide 5-Mononitrate [extracellular space] <=> Isosorbide 5-Mononitrate [periplasm]. Isosorbide 5-Mononitrate  diffusion extracellular to periplasm, no gene assigned.
- Ketoprofen Glucuronide [extracellular space] <=> Ketoprofen Glucuronide [periplasm]. Ketoprofen Glucuronide diffusion extracellular to periplasm, no gene assigned.
- H+ [periplasm] + Ketoprofen Glucuronide [periplasm] => H+ [cytosol] + Ketoprofen Glucuronide [cytosol]. Glucuronate transport in via proton symport Ketoprofen Glucuronide, periplasmatic, no gene assigned.
- Ketoprofen (2-(3-Benzoylphenyl)Propionic Acid) [cytosol] => Ketoprofen (2-(3-Benzoylphenyl)Propionic Acid) [periplasm]. beta-glucuronidase reaction product export Ketoprofen (2-(3-Benzoylphenyl)Propionic Acid), periplasmatic, no gene assigned.
- Ketoprofen (2-(3-Benzoylphenyl)Propionic Acid) [extracellular space] <=> Ketoprofen (2-(3-Benzoylphenyl)Propionic Acid) [periplasm]. Ketoprofen (2-(3-Benzoylphenyl)Propionic Acid) diffusion extracellular to periplasm, no gene assigned.
- potassium [extracellular space] <=> potassium [periplasm]. potassium diffusion extracellular to periplasm, no gene assigned.
- potassium [periplasm] <=> potassium [cytosol]. potassium transport via uniport reversible (facilitated diffusion), periplasmatic, no gene assigned.
- H+ [periplasm] + potassium [cytosol] => H+ [cytosol] + potassium [periplasm]. potassium proton antiporter irreversible, periplasmatic, no gene assigned.
- Lactulose [extracellular space] <=> Lactulose [periplasm]. Lactulose diffusion extracellular to periplasm, no gene assigned.
- H+ [periplasm] + Lactulose [periplasm] <=> H+ [cytosol] + Lactulose [cytosol]. Lactulose transport via proton symport, periplasmatic, no gene assigned.
- D-lactate [extracellular space] <=> D-lactate [periplasm]. D-lactate diffusion extracellular to periplasm, no gene assigned.
- H+ [periplasm] + D-lactate [periplasm] <=> H+ [cytosol] + D-lactate [cytosol]. D-Lactate Transport via Proton Symport, periplasmatic, no gene assigned.
- L-lactate [extracellular space] <=> L-lactate [periplasm]. L-lactate diffusion extracellular to periplasm, no gene assigned.
- H+ [periplasm] + L-lactate [periplasm] <=> H+ [cytosol] + L-lactate [cytosol]. L-Lactate Reversible Transport via Proton Symport, periplasmatic, no gene assigned.
- Lactose [extracellular space] <=> Lactose [periplasm]. Lactose diffusion extracellular to periplasm, no gene assigned.
- ATP [cytosol] + H2O [cytosol] + Lactose [periplasm] => ADP [cytosol] + H+ [cytosol] + Lactose [cytosol] + phosphate [cytosol]. lactose transport via ABC system (import), periplasmatic, no gene assigned.
- H+ [periplasm] + Lactose [periplasm] <=> H+ [cytosol] + Lactose [cytosol]. Lactose transport via proton symport, periplasmatic, no gene assigned.
- L-cysteate(1-) [extracellular space] <=> L-cysteate(1-) [periplasm]. L-cysteate(1-) diffusion extracellular to periplasm, no gene assigned.
- L-cysteate(1-) [periplasm] + ATP [cytosol] + H2O [cytosol] => L-cysteate(1-) [cytosol] + ADP [cytosol] + H+ [cytosol] + phosphate [cytosol]. L-cysteate transport via ABC system, periplasmatic, no gene assigned.
- L-leucine [extracellular space] <=> L-leucine [periplasm]. L-leucine diffusion extracellular to periplasm, no gene assigned.
- ATP [cytosol] + H2O [cytosol] + L-leucine [periplasm] => ADP [cytosol] + H+ [cytosol] + L-leucine [cytosol] + phosphate [cytosol]. L-leucine transport via ABC system, periplasmatic, no gene assigned.
- H+ [periplasm] + L-leucine [periplasm] <=> H+ [cytosol] + L-leucine [cytosol]. L-leucine reversible transport via proton symport, periplasmatic, no gene assigned.
- Losartan-E3174/ losartan-M6 [cytosol] => Losartan-E3174/ losartan-M6 [periplasm]. beta-glucuronidase reaction product export Losartan-E3174/ losartan-M6, periplasmatic, no gene assigned.
- Losartan-E3174/ losartan-M6 [extracellular space] <=> Losartan-E3174/ losartan-M6 [periplasm]. Losartan-E3174/ losartan-M6 diffusion extracellular to periplasm, no gene assigned.
- Losartan-N1-glucuronide [extracellular space] <=> Losartan-N1-glucuronide [periplasm]. Losartan-N1-glucuronide diffusion extracellular to periplasm, no gene assigned.
- H+ [periplasm] + Losartan-N1-glucuronide [periplasm] => H+ [cytosol] + Losartan-N1-glucuronide [cytosol]. Glucuronate transport in via proton symport Losartan-N1-glucuronide, periplasmatic, no gene assigned.
- Losartan-M4 (glucuronide derivative) [extracellular space] <=> Losartan-M4 (glucuronide derivative) [periplasm]. Losartan-M4 (glucuronide derivative) diffusion extracellular to periplasm, no gene assigned.
- H+ [periplasm] + Losartan-M4 (glucuronide derivative) [periplasm] => H+ [cytosol] + Losartan-M4 (glucuronide derivative) [cytosol]. Glucuronate transport in via proton symport Losartan-M4 (glucuronide derivative), periplasmatic, no gene assigned.
- Losartan-N2-glucuronide / Losartan-M7 [extracellular space] <=> Losartan-N2-glucuronide / Losartan-M7 [periplasm]. Losartan-N2-glucuronide / Losartan-M7 diffusion extracellular to periplasm, no gene assigned.
- H+ [periplasm] + Losartan-N2-glucuronide / Losartan-M7 [periplasm] => H+ [cytosol] + Losartan-N2-glucuronide / Losartan-M7 [cytosol]. Glucuronate transport in via proton symport Losartan-N2-glucuronide / Losartan-M7, periplasmatic, no gene assigned.
- Losartan [cytosol] => Losartan [periplasm]. beta-glucuronidase reaction product export Losartan, periplasmatic, no gene assigned.
- Losartan [extracellular space] <=> Losartan [periplasm]. Losartan diffusion extracellular to periplasm, no gene assigned.
- Glycodeoxycholic Acid [extracellular space] <=> Glycodeoxycholic Acid [periplasm]. Glycodeoxycholic Acid diffusion extracellular to periplasm, no gene assigned.
- Maltohexaose [extracellular space] <=> Maltohexaose [periplasm]. Maltohexaose diffusion extracellular to periplasm, no gene assigned.
- ATP [cytosol] + H2O [cytosol] + Maltohexaose [periplasm] => ADP [cytosol] + H+ [cytosol] + Maltohexaose [cytosol] + phosphate [cytosol]. maltohexaose transport via ABC system, periplasmatic, no gene assigned.
- maltotriose [extracellular space] <=> maltotriose [periplasm]. maltotriose diffusion extracellular to periplasm, no gene assigned.
- ATP [cytosol] + H2O [cytosol] + maltotriose [periplasm] => ADP [cytosol] + H+ [cytosol] + maltotriose [cytosol] + phosphate [cytosol]. Maltotriose transport via ABC system, periplasmatic (EC 3.6.3), no gene assigned.
- Maltose [extracellular space] <=> Maltose [periplasm]. Maltose diffusion extracellular to periplasm, no gene assigned.
- ATP [cytosol] + H2O [cytosol] + Maltose [periplasm] => ADP [cytosol] + H+ [cytosol] + Maltose [cytosol] + phosphate [cytosol]. maltose transport via ABC system, periplasmatic (EC 3.6.3.19), no gene assigned.
- Maltose [periplasm] + Phosphoenolpyruvate [cytosol] => Maltose 6-phosphate [cytosol] + Pyruvate [cytosol]. maltose transport via PEP:Pyr PTS, periplasmatic, no gene assigned.
- L-malate [extracellular space] <=> L-malate [periplasm]. (S)-malate(2-) diffusion extracellular to periplasm, no gene assigned.
- 2 H+ [periplasm] + L-malate [periplasm] => 2 H+ [cytosol] + L-malate [cytosol]. Malate transport via proton symport (2 H), periplasmatic, no gene assigned.
- H+ [periplasm] + L-malate [periplasm] <=> H+ [cytosol] + L-malate [cytosol]. L-malate reversible transport via proton symport, periplasmatic, no gene assigned.
- D-Mannose 6-phosphate [extracellular space] <=> D-Mannose 6-phosphate [periplasm]. D-Mannose 6-phosphate diffusion extracellular to periplasm, no gene assigned.
- D-Mannose 6-phosphate [periplasm] + 2 phosphate [cytosol] => D-Mannose 6-phosphate [cytosol] + 2 phosphate [periplasm]. Mannose-6-phosphate transport via phosphate antiport, periplasmatic, no gene assigned.
- mannotriose (beta-1,4) [extracellular space] <=> mannotriose (beta-1,4) [periplasm]. mannotriose (beta-1,4) diffusion extracellular to periplasm, no gene assigned.
- ATP [cytosol] + H2O [cytosol] + mannotriose (beta-1,4) [periplasm] => ADP [cytosol] + H+ [cytosol] + mannotriose (beta-1,4) [cytosol] + phosphate [cytosol]. mannotriose transport via ABC transporter, periplasmatic, no gene assigned.
- D-Mannose [extracellular space] <=> D-Mannose [periplasm]. D-Mannose diffusion extracellular to periplasm, no gene assigned.
- ATP [cytosol] + H2O [cytosol] + D-Mannose [periplasm] => ADP [cytosol] + H+ [cytosol] + D-Mannose [cytosol] + phosphate [cytosol]. mannose transport via ABC transporter, periplasmatic, no gene assigned.
- D-Mannose [periplasm] + Phosphoenolpyruvate [cytosol] => D-Mannose 6-phosphate [cytosol] + Pyruvate [cytosol]. D-mannose transport via PEP:Pyr PTS, periplasmatic, no gene assigned.
- Midazolam-Glucuronide [extracellular space] <=> Midazolam-Glucuronide [periplasm]. Midazolam-Glucuronide diffusion extracellular to periplasm, no gene assigned.
- H+ [periplasm] + Midazolam-Glucuronide [periplasm] => H+ [cytosol] + Midazolam-Glucuronide [cytosol]. Glucuronate transport in via proton symport Midazolam-glucuronide, periplasmatic, no gene assigned.
- Midazolam Glucuronide [extracellular space] <=> Midazolam Glucuronide [periplasm]. Midazolam Glucuronide diffusion extracellular to periplasm, no gene assigned.
- H+ [periplasm] + Midazolam Glucuronide [periplasm] => H+ [cytosol] + Midazolam Glucuronide [cytosol]. Glucuronate transport in via proton symport Midazolam Glucuronide, periplasmatic, no gene assigned.
- Midazolam [cytosol] => Midazolam [periplasm]. beta-glucuronidase reaction product export Midazolam, periplasmatic, no gene assigned.
- Midazolam [extracellular space] <=> Midazolam [periplasm]. Midazolam diffusion extracellular to periplasm, no gene assigned.
- Melibiose [extracellular space] <=> Melibiose [periplasm]. Melibiose diffusion extracellular to periplasm, no gene assigned.
- H+ [periplasm] + Melibiose [periplasm] <=> H+ [cytosol] + Melibiose [cytosol]. Melibiose transport in via symport, reversible, periplasmatic, no gene assigned.
- methanol [extracellular space] <=> methanol [periplasm]. methanol diffusion extracellular to periplasm, no gene assigned.
- methanol [periplasm] <=> methanol [cytosol]. Methanol Diffusion, periplasmatic, no gene assigned.
- L-methionyl-L-alanine [extracellular space] <=> L-methionyl-L-alanine [periplasm]. L-methionyl-L-alanine diffusion extracellular to periplasm, no gene assigned.
- ATP [cytosol] + H2O [cytosol] + L-methionyl-L-alanine [periplasm] => ADP [cytosol] + H+ [cytosol] + L-methionyl-L-alanine [cytosol] + phosphate [cytosol]. L-methionyl-L-alanine transport via ABC system, periplasmatic, no gene assigned.
- L-methionine-R-sulfoxide [extracellular space] <=> L-methionine-R-sulfoxide [periplasm]. L-methionine-R-sulfoxide diffusion extracellular to periplasm, no gene assigned.
- ATP [cytosol] + H2O [cytosol] + L-methionine-R-sulfoxide [periplasm] => ADP [cytosol] + H+ [cytosol] + L-methionine-R-sulfoxide [cytosol] + phosphate [cytosol]. L-methionine R-oxide transport via ABC system, periplasmatic, no gene assigned.
- L-Methionine Sulfoxide [extracellular space] <=> L-Methionine Sulfoxide [periplasm]. L-Methionine Sulfoxide diffusion extracellular to periplasm, no gene assigned.
- ATP [cytosol] + H2O [cytosol] + L-Methionine Sulfoxide [periplasm] => ADP [cytosol] + H+ [cytosol] + L-Methionine Sulfoxide [cytosol] + phosphate [cytosol]. L-methionine S-oxide transport via ABC system, periplasmatic, no gene assigned.
- D-Methionine [extracellular space] <=> D-Methionine [periplasm]. D-Methionine diffusion extracellular to periplasm, no gene assigned.
- ATP [cytosol] + H2O [cytosol] + D-Methionine [periplasm] => ADP [cytosol] + H+ [cytosol] + D-Methionine [cytosol] + phosphate [cytosol]. D-methionine transport via ABC system, periplasmatic, no gene assigned.
- L-methionine [extracellular space] <=> L-methionine [periplasm]. L-methionine diffusion extracellular to periplasm, no gene assigned.
- ATP [cytosol] + H2O [cytosol] + L-methionine [periplasm] => ADP [cytosol] + H+ [cytosol] + L-methionine [cytosol] + phosphate [cytosol]. L-methionine transport via ABC system, periplasmatic, no gene assigned.
- magnesium [extracellular space] <=> magnesium [periplasm]. magnesium diffusion extracellular to periplasm, no gene assigned.
- ATP [cytosol] + H2O [cytosol] + magnesium [periplasm] => ADP [cytosol] + H+ [cytosol] + magnesium [cytosol] + phosphate [cytosol]. magnesium transport via ABC system, periplasmatic, no gene assigned.
- magnesium [cytosol] <=> magnesium [periplasm]. magnesium transport in/out via permease (no H+), periplasmatic, no gene assigned.
- Misonidazole Glucuronide [extracellular space] <=> Misonidazole Glucuronide [periplasm]. Misonidazole Glucuronide diffusion extracellular to periplasm, no gene assigned.
- H+ [periplasm] + Misonidazole Glucuronide [periplasm] => H+ [cytosol] + Misonidazole Glucuronide [cytosol]. Glucuronate transport in via proton symport Misonidazole Glucuronide, periplasmatic, no gene assigned.
- Misonidazole [cytosol] => Misonidazole [periplasm]. beta-glucuronidase reaction product export Misonidazole, periplasmatic, no gene assigned.
- Misonidazole [extracellular space] <=> Misonidazole [periplasm]. Misonidazole diffusion extracellular to periplasm, no gene assigned.
- Menaquinone 8 [cytosol] <=> Menaquinone 8 [periplasm]. Menaquinone Secretion/ Uptake (Menaquinone 8), periplasmatic, no gene assigned.
- Menaquinone 8 [extracellular space] <=> Menaquinone 8 [periplasm]. Menaquinone 8 diffusion extracellular to periplasm, no gene assigned.